De Novo Triacylglycerol Biosynthesis TG(i-20:0/i-22:0/i-16:0) (SMP0040672, PW041576)

Organism: Homo sapiens
Category: Metabolic

Description:
A triglyceride (TG, triacylglycerol, TAG, or triacylglyceride) is an ester derived from glycerol and three fatty acids. Triglycerides are the main constituents of body fat in humans and other animals, as well as vegetable fat. They are also present in the blood to enable the bidirectional transference of adipose fat and blood glucose from the liver, and are a major component of human skin oils. (Wikipedia) De novo biosynthesis of triglycerides is also known as the phosphatidic acid pathway, and it is mainly associated with the liver and adipose tissue. All membrane-localized enzymes are coloured dark green in the image. First, dihydroxyacetone phosphate (or glycerone phosphate) from glycolysis is used by the cytosolic enzyme glycerol-3-phosphate dehydrogenase [NAD(+)] to synthesize sn-glycerol 3-phosphate. Second, the mitochondrial outer membrane enzyme glycerol-3-phosphate acyltransferase esterifies an acyl-group to the sn-1 position of sn-glycerol 3-phosphate to form 1-acyl-sn-glycerol 3-phosphate (lysophosphatidic acid or LPA). The next three steps are localized to the endoplasmic reticulum membrane. The enzyme 1-acyl-sn-glycerol-3-phosphate acyltransferase converts LPA into phosphatidic acid (1,2-diacyl-sn-glycerol 3-phosphate) by esterifying an acyl-group to the sn-2 position of the glycerol backbone. Next, magnesium-dependent phosphatidate phosphatase catalyzes the conversion of phosphatidic acid into diacylglycerol. Last, the enzyme diacylglycerol O-acyltransferase synthesizes triacylglycerol from diacylglycerol and a fatty acyl-CoA.

Proteins:
Glycerol-3-phosphate acyltransferase 1, mitochondrial (GPAM, Q9HCL2); Glycerol-3-phosphate dehydrogenase [NAD(+)], cytoplasmic (GPD1, P21695); 1-acyl-sn-glycerol-3-phosphate acyltransferase alpha (AGPAT1, Q99943); Diacylglycerol O-acyltransferase 1 (DGAT1, O75907); Phosphatidate phosphatase LPIN1 (LPIN1, Q14693)

Metabolites:
Coenzyme A; DG(i-20:0/i-22:0/0:0); Dihydroxyacetone phosphate; Glycerol 3-phosphate; Hydrogen Ion; Isodocosanoyl-CoA; Isoeicosanoyl-CoA; Isohexadecanoyl-CoA; LPA(i-20:0/0:0); NAD; NADH; PA(i-20:0/i-22:0); Phosphate; TG(i-20:0/i-22:0/i-16:0); Water

Reactions:
1. NADH + Dihydroxyacetone phosphate + Hydrogen Ion => NAD + Glycerol 3-phosphate; catalyst: Glycerol-3-phosphate dehydrogenase [NAD(+)], cytoplasmic (GPD1)
2. Isoeicosanoyl-CoA + Glycerol 3-phosphate => Coenzyme A + LPA(i-20:0/0:0); catalyst: Glycerol-3-phosphate acyltransferase 1, mitochondrial (GPAM)
3. LPA(i-20:0/0:0) + Isodocosanoyl-CoA => Coenzyme A + PA(i-20:0/i-22:0); catalyst: 1-acyl-sn-glycerol-3-phosphate acyltransferase alpha (AGPAT1)
4. Water + PA(i-20:0/i-22:0) => DG(i-20:0/i-22:0/0:0) + Phosphate; catalyst: Phosphatidate phosphatase LPIN1 (LPIN1)
5. Isohexadecanoyl-CoA + DG(i-20:0/i-22:0/0:0) => Coenzyme A + TG(i-20:0/i-22:0/i-16:0); catalyst: Diacylglycerol O-acyltransferase 1 (DGAT1)

Linked pathways:
Glycolysis via Dihydroxyacetone phosphate

References:
PMID 18238778, PMID 21873652, PMID 16214399, PMID 8944226, PMID 24549054, PMID 7772607, PMID 14702039, PMID 17974005